One subsystem of C_saccharolyticum (cdanielmachado/carveme_paper), a genome-scale metabolic model of an organism or community that the file does not name: 105 reactions and 85 genes.
The model file names no subsystems; reactions are grouped by the subsystem or pathway that their identifiers have in BiGG, VMH, KEGG or MetaCyc, so a group may be only a fragment of its pathway.

1. 1,2 diacylglycerol transport via flipping (periplasm to cytoplasm, n-C16:1)
   1,2-Diacyl-sn-glycerol (dihexadec-9-enoyl, n-C16:1) [periplasm] → 1,2-Diacyl-sn-glycerol (dihexadec-9-enoyl, n-C16:1) [cytosol]

2. 1,2 diacylglycerol transport via flipping (periplasm to cytoplasm, n-C18:0)
   1,2-Diacyl-sn-glycerol (dioctadecanoyl, n-C18:0) [periplasm] → 1,2-Diacyl-sn-glycerol (dioctadecanoyl, n-C18:0) [cytosol]

3. 2-Acyl-sn-glycero-3-phosphoethanolamine (n-C14:0) transporter via facilitated diffusion (periplasm)
   2-Acyl-sn-glycero-3-phosphoethanolamine (n-C14:0) [periplasm] → 2-Acyl-sn-glycero-3-phosphoethanolamine (n-C14:0) [cytosol]

4. 2-Acyl-sn-glycero-3-phosphoethanolamine (n-C14:1) transporter via facilitated diffusion (periplasm)
   2-Acyl-sn-glycero-3-phosphoethanolamine (n-C14:1) [periplasm] → 2-Acyl-sn-glycero-3-phosphoethanolamine (n-C14:1) [cytosol]

5. 2-Acyl-sn-glycero-3-phosphoethanolamine (n-C16:1) transporter via facilitated diffusion (periplasm)
   2-Acyl-sn-glycero-3-phosphoethanolamine (n-C16:1) [periplasm] → 2-Acyl-sn-glycero-3-phosphoethanolamine (n-C16:1) [cytosol]

6. 2-Acyl-sn-glycero-3-phosphoethanolamine (n-C18:0) transporter via facilitated diffusion (periplasm)
   2-Acyl-sn-glycero-3-phosphoethanolamine (n-C18:0) [periplasm] → 2-Acyl-sn-glycero-3-phosphoethanolamine (n-C18:0) [cytosol]

7. 2-Acyl-sn-glycero-3-phosphoethanolamine (n-C18:1) transporter via facilitated diffusion (periplasm)
   2-Acyl-sn-glycero-3-phosphoethanolamine (n-C18:1) [periplasm] → 2-Acyl-sn-glycero-3-phosphoethanolamine (n-C18:1) [cytosol]

8. 2-Acyl-sn-glycero-3-phosphoglycerol (n-C14:0) transporter via facilitated diffusion (periplasm)
   2-Acyl-sn-glycero-3-phosphoglycerol (n-C14:0) [periplasm] → 2-Acyl-sn-glycero-3-phosphoglycerol (n-C14:0) [cytosol]

9. 2-Acyl-sn-glycero-3-phosphoglycerol (n-C14:1) transporter via facilitated diffusion (periplasm)
   2-Acyl-sn-glycero-3-phosphoglycerol (n-C14:1) [periplasm] → 2-Acyl-sn-glycero-3-phosphoglycerol (n-C14:1) [cytosol]

10. 2-Acyl-sn-glycero-3-phosphoglycerol (n-C16:0) transporter via facilitated diffusion (periplasm)
   2-Acyl-sn-glycero-3-phosphoglycerol (n-C16:0) [periplasm] → 2-Acyl-sn-glycero-3-phosphoglycerol (n-C16:0) [cytosol]

11. 2-Acyl-sn-glycero-3-phosphoglycerol (n-C16:1) transporter via facilitated diffusion (periplasm)
   2-Acyl-sn-glycero-3-phosphoglycerol (n-C16:1) [periplasm] → 2-Acyl-sn-glycero-3-phosphoglycerol (n-C16:1) [cytosol]

12. 2-Acyl-sn-glycero-3-phosphoglycerol (n-C18:0) transporter via facilitated diffusion (periplasm)
   2-Acyl-sn-glycero-3-phosphoglycerol (n-C18:0) [periplasm] → 2-Acyl-sn-glycero-3-phosphoglycerol (n-C18:0) [cytosol]

13. 4 hydroxyphenylacetate transport in via proton symport periplasm
   H+ [periplasm] + 4-Hydroxyphenylacetate [periplasm] → H+ [cytosol] + 4-Hydroxyphenylacetate [cytosol]
   Genes: ADL04971_1 or ADL05550_1

14. 5-Dehydro-D-gluconate transport via proton symport, reversible (periplasm)
   5-Dehydro-D-gluconate [periplasm] + H+ [periplasm] ⇌ 5-Dehydro-D-gluconate [cytosol] + H+ [cytosol]
   Genes: ADL06140_1

15. 4-aminobutyrate transport in via proton symport (periplasm)
   4-Aminobutanoate [periplasm] + H+ [periplasm] → 4-Aminobutanoate [cytosol] + H+ [cytosol]
   Genes: ADL04359_1

16. N-Acetyl-D-glucosamine transport via PEP:Pyr PTS  (periplasm)
   Phosphoenolpyruvate [cytosol] + N-Acetyl-D-glucosamine [periplasm] → N-Acetyl-D-glucosamine 6-phosphate [cytosol] + Pyruvate [cytosol]
   Genes: ADL04748_1 and ADL04749_1

17. N-acetylmuramate transport via PEP:Pyr PTS (periplasm)
   Phosphoenolpyruvate [cytosol] + N-Acetylmuramate [periplasm] → N-acetylmuramate 6-phosphate [cytosol] + Pyruvate [cytosol]

18. Acetate transport out via proton symport (periplasm)
   Acetate [cytosol] + H+ [cytosol] → Acetate [periplasm] + H+ [periplasm]

19. Adenine transport via proton symport (reversible) (periplasm)
   Adenine [periplasm] + H+ [periplasm] ⇌ Adenine [cytosol] + H+ [cytosol]
   Genes: ADL03639_1 or ADL04803_1 or ADL04862_1 or ADL06615_1

20. D-alanyl-D-alanine (DalaDala) transport via ABC system (periplasm)
   ATP [cytosol] + H2O [cytosol] + D-Alanyl-D-alanine [periplasm] → ADP [cytosol] + D-Alanyl-D-alanine [cytosol] + H+ [cytosol] + Phosphate [cytosol]

21. L-arabinose transport via ABC system (periplasm), EC 3.6.3.17
   ATP [cytosol] + H2O [cytosol] + L-Arabinose [periplasm] → ADP [cytosol] + L-Arabinose [cytosol] + H+ [cytosol] + Phosphate [cytosol]
   Genes: ADL02722_1 and ADL02723_1 and ADL02724_1

22. L-arabinose transport via proton symport (periplasm)
   L-Arabinose [periplasm] + H+ [periplasm] ⇌ L-Arabinose [cytosol] + H+ [cytosol]

23. L-arginine transport via ABC system (periplasm), EC 3.6.3.21
   ATP [cytosol] + H2O [cytosol] + L-Arginine [periplasm] → ADP [cytosol] + L-Arginine [cytosol] + H+ [cytosol] + Phosphate [cytosol]
   Genes: ADL03116_1 and ADL05622_1

24. Arsenite transporter via sodium antiport (periplasm)
   Arsenite [cytosol] + Sodium [periplasm] → Sodium [cytosol] + Arsenite [periplasm]
   Genes: ADL05243_1

25. Butyrate transport via proton symport, reversible (periplasm)
   Butyrate (n-C4:0) [periplasm] + H+ [periplasm] ⇌ Butyrate (n-C4:0) [cytosol] + H+ [cytosol]

26. Cellobiose transport via PEPPyr PTS
   Phosphoenolpyruvate [cytosol] + Cellobiose [extracellular space] → Pyruvate [cytosol] + 6pgg c [cytosol]
   Genes: (ADL03854_1 and ADL04111_1 and ADL05055_1) or (ADL03071_1 and ADL03109_1 and ADL03854_1 and ADL04111_1 and ADL05055_1) or (ADL03109_1 and ADL03110_1 and ADL03854_1 and ADL04109_1 and ADL05055_1)

27. CO2 transporter via diffusion (periplasm)
   CO2 [periplasm] ⇌ CO2 [cytosol]
   Genes: none (spontaneous)

28. Copper transport via ABC system (periplasm), EC 3.6.3.4
   ATP [cytosol] + H2O [cytosol] + Cu2+ [periplasm] → ADP [cytosol] + Cu2+ [cytosol] + H+ [cytosol] + Phosphate [cytosol]
   Genes: ADL02785_1 and ADL02787_1 and ADL06676_1

29. D-arabinose transport via proton antiport (periplasm)
   H+ [periplasm] + D Arabinose [cytosol] → H+ [cytosol] + D Arabinose [periplasm]
   Genes: ADL03806_1

30. Ethanol reversible transport via diffusion (periplasm)
   Ethanol [periplasm] ⇌ Ethanol [cytosol]
   Genes: none (spontaneous)

31. Fatty-acid--CoA ligase (isobutanoate transport via vectoral Co-A coupling)
   ATP [cytosol] + CoA [cytosol] + H+ [periplasm] + Isobutyrate [periplasm] → AMP [cytosol] + H+ [cytosol] + Diphosphate [cytosol] + Isobutyryl-CoA [cytosol]

32. Iron (II) transport via ABC system (GTP) (periplasm)
   GTP [cytosol] + H2O [cytosol] + Fe2+ [periplasm] → Fe2+ [cytosol] + GDP [cytosol] + H+ [cytosol] + Phosphate [cytosol]
   Genes: ADL04582_1

33. Iron (III) transport via ABC system (GTP) (periplasm)
   GTP [cytosol] + H2O [cytosol] + Fe3+ [periplasm] → Fe3+ [cytosol] + GDP [cytosol] + H+ [cytosol] + Phosphate [cytosol]
   Genes: ADL04582_1

34. Enterochelin transport (secretion)
   Enterochelin [cytosol] + H+ [periplasm] → H+ [cytosol] + Enterochelin [periplasm]
   Genes: ADL04042_1 or ADL05208_1

35. Fructoselysine transport via proton symport (periplasm)
   Fructoselysine [periplasm] + H+ [periplasm] → Fructoselysine [cytosol] + H+ [cytosol]
   Genes: ADL04067_1

36. Fructose transport via PEP:Pyr PTS (f6p generating) (periplasm)
   Phosphoenolpyruvate [cytosol] + D-Fructose [periplasm] → D-Fructose 6-phosphate [cytosol] + Pyruvate [cytosol]
   Genes: ADL02843_1 and ADL02844_1 and ADL02845_1 and ADL04749_1

37. Sn-glycerol-3-phosphoethanolamine transport via ABC system (periplasm)
   ATP [cytosol] + H2O [cytosol] + Sn-Glycero-3-phosphoethanolamine [periplasm] → ADP [cytosol] + Sn-Glycero-3-phosphoethanolamine [cytosol] + H+ [cytosol] + Phosphate [cytosol]
   Genes: (ADL02744_1 and ADL02975_1 and ADL03567_1 and ADL05526_1) or (ADL02744_1 and ADL02975_1 and ADL04368_1 and ADL05526_1)

38. Sn-glycerol-3-phosphoglycerol transport via ABC system (periplasm)
   ATP [cytosol] + H2O [cytosol] + Glycerophosphoglycerol [periplasm] → ADP [cytosol] + Glycerophosphoglycerol [cytosol] + H+ [cytosol] + Phosphate [cytosol]
   Genes: (ADL02744_1 and ADL02975_1 and ADL03567_1 and ADL05526_1) or (ADL02744_1 and ADL02975_1 and ADL04368_1 and ADL05526_1)

39. D-galactose transport via ABC system (periplasm), EC 3.6.3.17
   ATP [cytosol] + H2O [cytosol] + D-Galactose [periplasm] → ADP [cytosol] + D-Galactose [cytosol] + H+ [cytosol] + Phosphate [cytosol]
   Genes: (ADL02896_1 and ADL03530_1 and ADL04858_1) or (ADL04944_1 and ADL04945_1 and ADL04947_1) or (ADL02896_1 and ADL02897_1 and ADL04855_1 and ADL04858_1) or (ADL02896_1 and ADL04855_1 and ADL04856_1 and ADL04858_1)

40. D-galacturonate transport via proton symport, reversible (periplasm)
   D-Galacturonate [periplasm] + H+ [periplasm] ⇌ D-Galacturonate [cytosol] + H+ [cytosol]

41. D-glucose transport via ABC system (periplasm), EC 3.6.3.17
   ATP [cytosol] + H2O [cytosol] + D-Glucose [periplasm] → ADP [cytosol] + D-Glucose [cytosol] + H+ [cytosol] + Phosphate [cytosol]
   Genes: ADL04944_1 and ADL04945_1 and ADL04947_1

42. D-gluconate transport via proton symport, reversible (periplasm)
   D-Gluconate [periplasm] + H+ [periplasm] ⇌ D-Gluconate [cytosol] + H+ [cytosol]
   Genes: ADL05123_1 or ADL06140_1

43. D-glucose transport via PEP:Pyr PTS (periplasm)
   Phosphoenolpyruvate [cytosol] + D-Glucose [periplasm] → D-Glucose 6-phosphate [cytosol] + Pyruvate [cytosol]
   Genes: ADL02843_1 and ADL02844_1 and ADL02845_1 and ADL04749_1

44. D-glucuronate transport via proton symport, reversible (periplasm)
   D-Glucuronate [periplasm] + H+ [periplasm] ⇌ D-Glucuronate [cytosol] + H+ [cytosol]

45. Sn-Glycerol 3-phosphate transport via ABC system (periplasm), EC 3.6.3.20
   ATP [cytosol] + H2O [cytosol] + Glycerol 3-phosphate [periplasm] → ADP [cytosol] + Glycerol 3-phosphate [cytosol] + H+ [cytosol] + Phosphate [cytosol]
   Genes: (ADL02744_1 and ADL02975_1 and ADL03567_1 and ADL05526_1) or (ADL02744_1 and ADL02975_1 and ADL04368_1 and ADL05526_1)

46. Glycerol transport via channel (periplasm)
   Glycerol [cytosol] ⇌ Glycerol [periplasm]
   Genes: none (spontaneous)

47. Guanine transport in via proton symport (periplasm)
   Guanine [periplasm] + H+ [periplasm] → Guanine [cytosol] + H+ [cytosol]
   Genes: ADL03639_1 or ADL04862_1

48. H2O transport via diffusion (periplasm)
   H2O [periplasm] ⇌ H2O [cytosol]
   Genes: none (spontaneous)

49. Hydrogen transport diffusion (periplasm)
   H2 [periplasm] ⇌ H2 [cytosol]
   Genes: none (spontaneous)

50. Hexanoate transport via proton symport, reversible (periplasm)
   H+ [periplasm] + Hexanoate (n-C6:0) [periplasm] ⇌ H+ [cytosol] + Hexanoate (n-C6:0) [cytosol]

51. L-histidine transport via ABC system (periplasm), EC 3.6.3.21
   ATP [cytosol] + H2O [cytosol] + L-Histidine [periplasm] → ADP [cytosol] + H+ [cytosol] + L-Histidine [cytosol] + Phosphate [cytosol]
   Genes: ADL03116_1 and ADL05622_1

52. H+/K+ gastric/non-gastric P-ATPase and ABC ATPase (periplasm), EC 3.6.3.12
   ATP [cytosol] + H2O [cytosol] + Potassium [periplasm] → ADP [cytosol] + Potassium [cytosol] + Phosphate [cytosol] + H+ [periplasm]
   Genes: ADL06619_1 and ADL06620_1 and ADL06621_1

53. Hypoxanthine transport in via proton symport (periplasm)
   H+ [periplasm] + Hypoxanthine [periplasm] → H+ [cytosol] + Hypoxanthine [cytosol]
   Genes: ADL03639_1

54. L-idonate transport via proton symport, reversible (periplasm), EC 3.6.3
   H+ [periplasm] + L-Idonate [periplasm] ⇌ H+ [cytosol] + L-Idonate [cytosol]
   Genes: ADL06140_1

55. L-isoleucine reversible transport via proton symport (periplasm)
   H+ [periplasm] + L-Isoleucine [periplasm] ⇌ H+ [cytosol] + L-Isoleucine [cytosol]

56. KDO(2)-lipid IV A transport via ABC system (periplasm)
   ATP [cytosol] + H2O [cytosol] + KDO(2)-lipid IV(A) [cytosol] → ADP [cytosol] + H+ [cytosol] + Phosphate [cytosol] + KDO(2)-lipid IV(A) [periplasm]
   Genes: ADL04240_1 or ADL04799_1

57. L-leucine transport via ABC system (periplasm)
   ATP [cytosol] + H2O [cytosol] + L-Leucine [periplasm] → ADP [cytosol] + H+ [cytosol] + L-Leucine [cytosol] + Phosphate [cytosol]
   Genes: ADL04041_1 and ADL04670_1 and ADL04671_1 and ADL04672_1

58. Lipoate transport via proton symport (periplasm)
   H+ [periplasm] + Lipoate [periplasm] → H+ [cytosol] + Lipoate [cytosol]

59. L-lysine transport via ABC system (periplasm), EC 3.6.3.21
   ATP [cytosol] + H2O [cytosol] + L-Lysine [periplasm] → ADP [cytosol] + H+ [cytosol] + L-Lysine [cytosol] + Phosphate [cytosol]
   Genes: ADL03116_1 and ADL05622_1

60. Methanol reversible transport via diffusion (periplasm)
   Methanol [periplasm] ⇌ Methanol [cytosol]
   Genes: none (spontaneous)

61. L-methionine S-oxide transport via ABC system (periplasm)
   ATP [cytosol] + H2O [cytosol] + L-Methionine Sulfoxide [periplasm] → ADP [cytosol] + H+ [cytosol] + L-Methionine Sulfoxide [cytosol] + Phosphate [cytosol]

62. L-methionine R-oxide transport via ABC system (periplasm)
   ATP [cytosol] + H2O [cytosol] + L-methionine-R-sulfoxide [periplasm] → ADP [cytosol] + H+ [cytosol] + L-methionine-R-sulfoxide [cytosol] + Phosphate [cytosol]

63. Nitrate transport in via proton symport (periplasm)
   H+ [periplasm] + Nitrate [periplasm] → H+ [cytosol] + Nitrate [cytosol]

64. Phosphatidate transport via ABC system (n-C14:0, periplasm)
   ATP [cytosol] + H2O [cytosol] + 1,2-ditetradecanoyl-sn-glycerol 3-phosphate [cytosol] → ADP [cytosol] + H+ [cytosol] + Phosphate [cytosol] + 1,2-ditetradecanoyl-sn-glycerol 3-phosphate [periplasm]
   Genes: ADL03455_1 or ADL04240_1 or ADL04799_1

65. Phosphatidylethanolamine transport via ABC system (n-C12:0, periplasm)
   ATP [cytosol] + H2O [cytosol] + Phosphatidylethanolamine (didodecanoyl, n-C12:0) [cytosol] → ADP [cytosol] + H+ [cytosol] + Phosphate [cytosol] + Phosphatidylethanolamine (didodecanoyl, n-C12:0) [periplasm]
   Genes: ADL03455_1 or ADL04240_1 or ADL04799_1

66. Phosphatidylethanolamine transport via ABC system (n-C14:0, periplasm)
   ATP [cytosol] + H2O [cytosol] + Phosphatidylethanolamine (ditetradecanoyl, n-C14:0) [cytosol] → ADP [cytosol] + H+ [cytosol] + Phosphate [cytosol] + Phosphatidylethanolamine (ditetradecanoyl, n-C14:0) [periplasm]
   Genes: ADL03455_1 or ADL04240_1 or ADL04799_1

67. Phosphatidylethanolamine transport via ABC system (n-C14:1, periplasm)
   ATP [cytosol] + H2O [cytosol] + Phosphatidylethanolamine (ditetradec-7-enoyl, n-C14:1) [cytosol] → ADP [cytosol] + H+ [cytosol] + Phosphate [cytosol] + Phosphatidylethanolamine (ditetradec-7-enoyl, n-C14:1) [periplasm]
   Genes: ADL03455_1 or ADL04240_1 or ADL04799_1

68. Phosphatidylethanolamine transport via ABC system (n-C16:0, periplasm)
   ATP [cytosol] + H2O [cytosol] + Phosphatidylethanolamine (dihexadecanoyl, n-C16:0) [cytosol] → ADP [cytosol] + H+ [cytosol] + Phosphate [cytosol] + Phosphatidylethanolamine (dihexadecanoyl, n-C16:0) [periplasm]
   Genes: ADL03455_1 or ADL04240_1 or ADL04799_1

69. Phosphatidylethanolamine transport via ABC system (n-C16:1, periplasm)
   ATP [cytosol] + H2O [cytosol] + Phosphatidylethanolamine (dihexadec-9enoyl, n-C16:1) [cytosol] → ADP [cytosol] + H+ [cytosol] + Phosphate [cytosol] + Phosphatidylethanolamine (dihexadec-9enoyl, n-C16:1) [periplasm]
   Genes: ADL03455_1 or ADL04240_1 or ADL04799_1

70. Phosphatidylethanolamine transport via ABC system (n-C18:0, periplasm)
   ATP [cytosol] + H2O [cytosol] + Phosphatidylethanolamine (dioctadecanoyl, n-C18:0) [cytosol] → ADP [cytosol] + H+ [cytosol] + Phosphate [cytosol] + Phosphatidylethanolamine (dioctadecanoyl, n-C18:0) [periplasm]
   Genes: ADL03455_1 or ADL04240_1 or ADL04799_1

71. Phosphatidylethanolamine transport via ABC system (n-C18:1, periplasm)
   ATP [cytosol] + H2O [cytosol] + Phosphatidylethanolamine (dioctadec-11-enoyl, n-C18:1) [cytosol] → ADP [cytosol] + H+ [cytosol] + Phosphate [cytosol] + Phosphatidylethanolamine (dioctadec-11-enoyl, n-C18:1) [periplasm]
   Genes: ADL03455_1 or ADL04240_1 or ADL04799_1

72. Phosphatidylglycerol transport via ABC system (n-C12:0, periplasm)
   ATP [cytosol] + H2O [cytosol] + Phosphatidylglycerol (didodecanoyl, n-C12:0) [cytosol] → ADP [cytosol] + H+ [cytosol] + Phosphate [cytosol] + Phosphatidylglycerol (didodecanoyl, n-C12:0) [periplasm]
   Genes: ADL03455_1 or ADL04240_1 or ADL04799_1

73. Phosphatidylglycerol transport via ABC system (n-C14:0, periplasm)
   ATP [cytosol] + H2O [cytosol] + Phosphatidylglycerol (ditetradecanoyl, n-C14:0) [cytosol] → ADP [cytosol] + H+ [cytosol] + Phosphate [cytosol] + Phosphatidylglycerol (ditetradecanoyl, n-C14:0) [periplasm]
   Genes: ADL03455_1 or ADL04240_1 or ADL04799_1

74. Phosphatidylglycerol transport via ABC system (n-C14:1, periplasm)
   ATP [cytosol] + H2O [cytosol] + Phosphatidylglycerol (ditetradec-7-enoyl, n-C14:1) [cytosol] → ADP [cytosol] + H+ [cytosol] + Phosphate [cytosol] + Phosphatidylglycerol (ditetradec-7-enoyl, n-C14:1) [periplasm]
   Genes: ADL03455_1 or ADL04240_1 or ADL04799_1

75. Phosphatidylglycerol transport via ABC system (n-C16:0, periplasm)
   ATP [cytosol] + H2O [cytosol] + Phosphatidylglycerol (dihexadecanoyl, n-C16:0) [cytosol] → ADP [cytosol] + H+ [cytosol] + Phosphate [cytosol] + Phosphatidylglycerol (dihexadecanoyl, n-C16:0) [periplasm]
   Genes: ADL03455_1 or ADL04240_1 or ADL04799_1

76. Phosphatidylglycerol transport via ABC system (n-C16:1, periplasm)
   ATP [cytosol] + H2O [cytosol] + Phosphatidylglycerol (dihexadec-9-enoyl, n-C16:1) [cytosol] → ADP [cytosol] + H+ [cytosol] + Phosphate [cytosol] + Phosphatidylglycerol (dihexadec-9-enoyl, n-C16:1) [periplasm]
   Genes: ADL03455_1 or ADL04240_1 or ADL04799_1

77. Phosphatidylglycerol transport via ABC system (n-C18:0, periplasm)
   ATP [cytosol] + H2O [cytosol] + Phosphatidylglycerol (dioctadecanoyl, n-C18:0) [cytosol] → ADP [cytosol] + H+ [cytosol] + Phosphate [cytosol] + Phosphatidylglycerol (dioctadecanoyl, n-C18:0) [periplasm]
   Genes: ADL03455_1 or ADL04240_1 or ADL04799_1

78. Phosphatidylglycerol transport via ABC system (n-C18:1, periplasm)
   ATP [cytosol] + H2O [cytosol] + Phosphatidylglycerol (dioctadec-11-enoyl, n-C18:1) [cytosol] → ADP [cytosol] + H+ [cytosol] + Phosphate [cytosol] + Phosphatidylglycerol (dioctadec-11-enoyl, n-C18:1) [periplasm]
   Genes: ADL03455_1 or ADL04240_1 or ADL04799_1

79. Phosphatidylglycerophosphate transport via ABC system (n-C12:0, periplasm)
   ATP [cytosol] + H2O [cytosol] + Phosphatidylglycerophosphate (didodecanoyl, n-C12:0) [cytosol] → ADP [cytosol] + H+ [cytosol] + Phosphate [cytosol] + Phosphatidylglycerophosphate (didodecanoyl, n-C12:0) [periplasm]
   Genes: ADL03455_1 or ADL04240_1 or ADL04799_1

80. Phosphatidylglycerophosphate transport via ABC system (n-C14:0, periplasm)
   ATP [cytosol] + H2O [cytosol] + Phosphatidylglycerophosphate (ditetradecanoyl, n-C14:0) [cytosol] → ADP [cytosol] + H+ [cytosol] + Phosphate [cytosol] + Phosphatidylglycerophosphate (ditetradecanoyl, n-C14:0) [periplasm]
   Genes: ADL03455_1 or ADL04240_1 or ADL04799_1

81. Phosphatidylglycerophosphate transport via ABC system (n-C14:1, periplasm)
   ATP [cytosol] + H2O [cytosol] + Phosphatidylglycerophosphate (ditetradec-7-enoyl, n-C14:1) [cytosol] → ADP [cytosol] + H+ [cytosol] + Phosphate [cytosol] + Phosphatidylglycerophosphate (ditetradec-7-enoyl, n-C14:1) [periplasm]
   Genes: ADL03455_1 or ADL04240_1 or ADL04799_1

82. Phosphatidylglycerophosphate transport via ABC system (n-C16:0, periplasm)
   ATP [cytosol] + H2O [cytosol] + Phosphatidylglycerophosphate (dihexadecanoyl, n-C16:0) [cytosol] → ADP [cytosol] + H+ [cytosol] + Phosphate [cytosol] + Phosphatidylglycerophosphate (dihexadecanoyl, n-C16:0) [periplasm]
   Genes: ADL03455_1 or ADL04240_1 or ADL04799_1

83. Phosphatidylglycerophosphate transport via ABC system (n-C16:1, periplasm)
   ATP [cytosol] + H2O [cytosol] + Phosphatidylglycerophosphate (dihexadec-9-enoyl, n-C16:1) [cytosol] → ADP [cytosol] + H+ [cytosol] + Phosphate [cytosol] + Phosphatidylglycerophosphate (dihexadec-9-enoyl, n-C16:1) [periplasm]
   Genes: ADL03455_1 or ADL04240_1 or ADL04799_1

84. Phosphatidylglycerophosphate transport via ABC system (n-C18:0, periplasm)
   ATP [cytosol] + H2O [cytosol] + Phosphatidylglycerophosphate (dioctadecanoyl, n-C18:0) [cytosol] → ADP [cytosol] + H+ [cytosol] + Phosphate [cytosol] + Phosphatidylglycerophosphate (dioctadecanoyl, n-C18:0) [periplasm]
   Genes: ADL03455_1 or ADL04240_1 or ADL04799_1

85. Phosphatidylglycerophosphate transport via ABC system (n-C18:1, periplasm)
   ATP [cytosol] + H2O [cytosol] + Phosphatidylglycerophosphate (dioctadec-11-enoyl, n-C18:1) [cytosol] → ADP [cytosol] + H+ [cytosol] + Phosphate [cytosol] + Phosphatidylglycerophosphate (dioctadec-11-enoyl, n-C18:1) [periplasm]
   Genes: ADL03455_1 or ADL04240_1 or ADL04799_1

86. Protoheme transport via ABC system (periplasm), EC 3.6.3.41
   ATP [cytosol] + H2O [cytosol] + Protoheme [cytosol] → ADP [cytosol] + H+ [cytosol] + Phosphate [cytosol] + Protoheme [periplasm]
   Genes: ADL03229_1 and ADL03230_1 and ADL03231_1

87. Inorganic diphosphatase (one proton translocation) (periplasm), EC 3.6.1.1
   H2O [cytosol] + Diphosphate [cytosol] → 2 Phosphate [cytosol] + H+ [periplasm]
   Genes: ADL04484_1

88. Na+/Propionate symporter (periplasm)
   Sodium [periplasm] + Propionate (n-C3:0) [periplasm] → Sodium [cytosol] + Propionate (n-C3:0) [cytosol]
   Genes: ADL06724_1

89. Na+/Proline-L symporter (periplasm)
   Sodium [periplasm] + L-Proline [periplasm] → Sodium [cytosol] + L-Proline [cytosol]
   Genes: ADL06724_1

90. Psicoselysine transport via proton symport (periplasm)
   H+ [periplasm] + Psicoselysine [periplasm] → H+ [cytosol] + Psicoselysine [cytosol]
   Genes: ADL04067_1

91. Putrescine transport via ABC system (periplasm), EC 3.6.3.31
   ATP [cytosol] + H2O [cytosol] + Putrescine [periplasm] → ADP [cytosol] + H+ [cytosol] + Phosphate [cytosol] + Putrescine [cytosol]
   Genes: ADL05577_1 or (ADL05101_1 and ADL05579_1 and ADL06412_1 and ADL06413_1)

92. D-ribose transport via ABC system (periplasm), EC 3.6.3.17
   ATP [cytosol] + H2O [cytosol] + D-Ribose [periplasm] → ADP [cytosol] + H+ [cytosol] + Phosphate [cytosol] + D-Ribose [cytosol]
   Genes: ADL04396_1 or (ADL02896_1 and ADL03530_1 and ADL04858_1) or (ADL02896_1 and ADL04856_1 and ADL04858_1) or (ADL03807_1 and ADL04041_1 and ADL04274_1) or (ADL02896_1 and ADL02897_1 and ADL04855_1 and ADL04858_1) or (ADL02896_1 and ADL04855_1 and ADL04856_1 and ADL04858_1) or (ADL04480_1 and ADL04483_1 and ADL05562_1 and ADL05563_1)

93. Salicin transport via PEPPyr  periplasm
   Phosphoenolpyruvate [cytosol] + Salicin [periplasm] → Pyruvate [cytosol] + Salicin 6-phosphate [cytosol]
   Genes: ADL03109_1 and ADL03110_1 and ADL05878_1

94. Thymidine transport in via proton symport (periplasm)
   H+ [periplasm] + Thymidine [periplasm] ⇌ H+ [cytosol] + Thymidine [cytosol]

95. Uracil transport in via proton symport (periplasm)
   H+ [periplasm] + Uracil [periplasm] → H+ [cytosol] + Uracil [cytosol]
   Genes: ADL02684_1

96. L-valine reversible transport via proton symport (periplasm)
   H+ [periplasm] + L-Valine [periplasm] ⇌ H+ [cytosol] + L-Valine [cytosol]

97. Xanthine transport in via proton symport (periplasm)
   H+ [periplasm] + Xanthine [periplasm] → H+ [cytosol] + Xanthine [cytosol]
   Genes: ADL03646_1 or ADL04862_1

98. D-xylose transport via ABC system (periplasm)
   ATP [cytosol] + H2O [cytosol] + D-Xylose [periplasm] → ADP [cytosol] + H+ [cytosol] + Phosphate [cytosol] + D-Xylose [cytosol]
   Genes: ADL06326_1 and ADL06327_1 and ADL06333_1

99. L-xylulose transport in via proton symport (periplasm)
   H+ [periplasm] + L-Xylulose [periplasm] → H+ [cytosol] + L-Xylulose [cytosol]

100. Arsenate reversible transport via symport (periplasm)
   H+ [periplasm] + Arsenate [periplasm] ⇌ Arsenate [cytosol] + H+ [cytosol]

101. Arsenate transporter via sodium antiport (periplasm)
   Arsenate [cytosol] + Sodium [periplasm] → Sodium [cytosol] + Arsenate [periplasm]
   Genes: ADL05243_1

102. L-cysteine uptake via ABC system (periplasm), EC 3.6.3.21
   ATP [cytosol] + H2O [cytosol] + L-Cysteine [periplasm] → ADP [cytosol] + L-Cysteine [cytosol] + H+ [cytosol] + Phosphate [cytosol]
   Genes: ADL03116_1 and ADL03118_1 and ADL06640_1

103. L-cysteine export via facilitated transport
   L-Cysteine [cytosol] → L-Cysteine [periplasm]
   Genes: ADL05014_1

104. Spermidine transport via ABC system (periplasm), EC 3.6.3.31
   ATP [cytosol] + H2O [cytosol] + Spermidine [periplasm] → ADP [cytosol] + H+ [cytosol] + Phosphate [cytosol] + Spermidine [cytosol]
   Genes: ADL05101_1 and ADL05579_1 and ADL06412_1 and ADL06413_1

105. Spermidine transport out via proton antiport (periplasm)
   Spermidine [cytosol] + H+ [periplasm] → H+ [cytosol] + Spermidine [periplasm]

Genes: ADL04971_1, ADL05550_1, ADL06140_1, ADL04359_1, ADL04748_1, ADL04749_1, ADL03639_1, ADL04803_1, ADL04862_1, ADL06615_1, ADL02722_1, ADL02723_1, ADL02724_1, ADL03116_1, ADL05622_1, ADL05243_1, ADL03854_1, ADL04111_1, ADL05055_1, ADL03071_1, ADL03109_1, ADL03110_1, ADL04109_1, ADL02785_1, ADL02787_1, ADL06676_1, ADL03118_1, ADL06640_1, ADL05014_1, ADL03806_1, ADL04582_1, ADL04042_1, ADL05208_1, ADL04067_1, ADL02843_1, ADL02844_1, ADL02845_1, ADL02744_1, ADL02975_1, ADL03567_1, ADL05526_1, ADL04368_1, ADL02896_1, ADL03530_1, ADL04858_1, ADL04944_1, ADL04945_1, ADL04947_1, ADL02897_1, ADL04855_1, ADL04856_1, ADL05123_1, ADL06619_1, ADL06620_1, ADL06621_1, ADL04240_1, ADL04799_1, ADL04041_1, ADL04670_1, ADL04671_1, ADL04672_1, ADL03455_1, ADL03229_1, ADL03230_1, ADL03231_1, ADL04484_1, ADL06724_1, ADL05577_1, ADL05101_1, ADL05579_1, ADL06412_1, ADL06413_1, ADL04396_1, ADL03807_1, ADL04274_1, ADL04480_1, ADL04483_1, ADL05562_1, ADL05563_1, ADL05878_1, ADL02684_1, ADL03646_1, ADL06326_1, ADL06327_1, ADL06333_1

Subsystem: Transport, Inner Membrane